# Cardiolipin Biosynthesis CL(a-13:0/i-14:0/i-15:0/18:2(9Z,11Z)) (SMP0046060, PW046966)

Organism: Homo sapiens
Category: Disease

## Steps
1. NADH + Dihydroxyacetone phosphate + Hydrogen Ion => NAD + Glycerol 3-phosphate; catalyst: Glycerol-3-phosphate dehydrogenase [NAD(+)], cytoplasmic (GPD1)
2. Anteisotridecanoyl-CoA + Glycerol 3-phosphate => Coenzyme A + LPA(a-13:0/0:0); catalyst: Glycerol-3-phosphate acyltransferase 1, mitochondrial (GPAM)
3. LPA(a-13:0/0:0) + Isotetradecanoyl-CoA => Coenzyme A + PA(a-13:0/i-14:0); catalyst: 1-acyl-sn-glycerol-3-phosphate acyltransferase epsilon (AGPAT5)
4. Cytidine triphosphate + PA(a-13:0/i-14:0) => CDP-DG(a-13:0/i-14:0) + Pyrophosphate; catalyst: Phosphatidate cytidylyltransferase 2 (CDS2); EC 2.7.7.41
5. CDP-DG(a-13:0/i-14:0) + Glycerol 3-phosphate => Cytidine monophosphate + PGP(a-13:0/i-14:0); catalyst: CDP-diacylglycerol--glycerol-3-phosphate 3-phosphatidyltransferase, mitochondrial (PGS1); EC 2.7.8.5
6. Water + PGP(a-13:0/i-14:0) => PG(a-13:0/i-14:0) + Phosphate; catalyst: Phosphatidylglycerophosphatase and protein-tyrosine phosphatase 1 (PTPMT1)
7. CDP-DG(i-15:0/18:2(9Z,11Z)) + PG(a-13:0/i-14:0) => Cytidine monophosphate + CL(a-13:0/i-14:0/i-15:0/18:2(9Z,11Z)); catalyst: Cardiolipin synthase (CRLS1)

## Linked pathways
Glycolysis via Dihydroxyacetone phosphate

## Proteins
Phosphatidate cytidylyltransferase 2 (CDS2, O95674); Cardiolipin synthase (CRLS1, Q9UJA2); CDP-diacylglycerol--glycerol-3-phosphate 3-phosphatidyltransferase, mitochondrial (PGS1, Q32NB8); Glycerol-3-phosphate acyltransferase 1, mitochondrial (GPAM, Q9HCL2); Glycerol-3-phosphate dehydrogenase [NAD(+)], cytoplasmic (GPD1, P21695); Phosphatidylglycerophosphatase and protein-tyrosine phosphatase 1 (PTPMT1, Q8WUK0); 1-acyl-sn-glycerol-3-phosphate acyltransferase epsilon (AGPAT5, Q9NUQ2)

## Metabolites
Anteisotridecanoyl-CoA; CDP-DG(a-13:0/i-14:0); CDP-DG(i-15:0/18:2(9Z,11Z)); CL(a-13:0/i-14:0/i-15:0/18:2(9Z,11Z)); Coenzyme A; Cytidine monophosphate; Cytidine triphosphate; Dihydroxyacetone phosphate; Glycerol 3-phosphate; Hydrogen Ion; Isotetradecanoyl-CoA; LPA(a-13:0/0:0); NAD; NADH; PA(a-13:0/i-14:0); PG(a-13:0/i-14:0); PGP(a-13:0/i-14:0); Phosphate; Pyrophosphate; Water

## Summary
Cardiolipin (CL) is an important component of the inner mitochondrial membrane where it constitutes about 20% of the total lipid composition. It is essential for the optimal function of numerous enzymes that are involved in mitochondrial energy metabolism. (Wikipedia) Cardiolipin biosynthesis occurs mainly in the mitochondria, but there also exists an alternative synthesis route for CDP-diacylglycerol that takes place in the endoplasmic reticulum. This second route may supplement this pathway. All membrane-localized enzymes are coloured dark green in the image. First, dihydroxyacetone phosphate (or glycerone phosphate) from glycolysis is used by the cytosolic enzyme glycerol-3-phosphate dehydrogenase [NAD(+)] to synthesize sn-glycerol 3-phosphate. Second, the mitochondrial outer membrane enzyme glycerol-3-phosphate acyltransferase esterifies an acyl-group to the sn-1 position of sn-glycerol 3-phosphate to form 1-acyl-sn-glycerol 3-phosphate (lysophosphatidic acid or LPA). Third, the enzyme 1-acyl-sn-glycerol-3-phosphate acyltransferase converts LPA into phosphatidic acid (PA or 1,2-diacyl-sn-glycerol 3-phosphate) by esterifying an acyl-group to the sn-2 position of the glycerol backbone. PA is then transferred to the inner mitochondrial membrane to continue cardiolipin synthesis. Fourth, magnesium-dependent phosphatidate cytidylyltransferase catalyzes the conversion of PA into CDP-diacylglycerol. Fifth, CDP-diacylglycerol--glycerol-3-phosphate 3-phosphatidyltransferase synthesizes phosphatidylglycerophosphate (PGP). Sixth, phosphatidylglycerophosphatase and protein-tyrosine phosphatase dephosphorylates PGP to form phosphatidylglycerol (PG). Last, cardiolipin synthase catalyzes the synthesis of cardiolipin by transferring a phosphatidyl group from a second CDP-diacylglycerol to PG. It requires a divalent metal cation cofactor. Newly synthesized cardiolipins undergo remodeling, a process carried out by the enzyme tafazzin. A mutated tafazzin gene disrupts this post-synthetic remodeling and causes Barth syndrome (BTHS), an X-linked human disease (PMID: 16973164). BTHS patients seem to lack acyl specificity and consequently, many potential cardiolipin species can exist (PMID: 16226238).

## References
PMID 16678169, PMID 21173190, PMID 22409430, PMID 18238778, PMID 16460752, PMID 24549054, PMID 7772607, PMID 14702039, PMID 17974005